Akkermansia muciniphila ATCC BAA-835 (cgj-tang/MAMBO_MCMC_run): Aminosugar metabolism
Organism: Akkermansia muciniphila
6 reactions and 3 genes.
The model file names no subsystems; reactions are grouped by the subsystem or pathway that their identifiers have in BiGG, VMH, KEGG or MetaCyc, so a group may be only a fragment of its pathway.

- N-acetyl-D-galactosamine + ATP → N-Acetyl-D-galactosamine 6-phosphate + ADP + H+ in the cytosol. N-acetylgalactosamine kinase (6-phosphate) (EC 2.7.1.157), no gene assigned.
- N-Acetyl-D-galactosamine 6-phosphate + H2O → acetate + D-galactosamine-6-phosphate in the cytosol. N-acetylgalactosamine-6-phosphate amidohydrolase (EC 3.5.1.25), no gene assigned.
- D-galactosamine-6-phosphate + H2O → Ammonium + D-Tagatose 6-phosphate in the cytosol. Galactosamine-6-phosphate deaminase, no gene assigned.
- N-acetyl-D-glucosamine ⇌ N-acetyl-D-mannosamine in the cytosol. N-acetylglucosamine 2-epimerase (EC 5.1.3.8), encoded by 349741.23.peg.2310 [g25].
- UDP-N-acetyl-D-mannosamine + Undecaprenyl diphospho N-acetyl-glucosamine ⇌ N-Acetyl-beta-D-mannosaminyl-1,4-N-acetyl-D- glucosaminyldiphosphoundecaprenol + H+ + UDP in the cytosol. beta-1,4-N-acetylmannosaminyltransferase (EC 2.4.1.187), encoded by 349741.23.peg.1038 [g472].
- Phosphoenolpyruvate + UDP-N-acetyl-alpha-D-glucosamine(2-) ⇌ phosphate + UDP-N-acetyl-3-O-(1-carboxyvinyl)-D-glucosamine in the cytosol. UDP-N-acetylglucosamine 1-carboxyvinyltransferase (EC 2.5.1.7), encoded by 349741.23.peg.2248 [g476].